Folate metabolism in Bifidobacterium longum subsp longum KACC 91563
Subsystem of AGORA2 Bifidobacterium longum subsp longum KACC 91563, a genome-scale metabolic model of Bifidobacterium longum subsp longum KACC 91563, version 2.01. It holds 22 reactions and 21 genes.

- 5-formyltetrahydrofolate(2-) + L-glutamate <=> H+ + N-Formyl-L-glutamate + 5,6,7,8-Tetrahydrofolate in the cytosol. 5-Formyltetrahydrofolate:L-glutamate N-formiminotransferase, encoded by BLNIAS_RS02235 or WP_014485445.1.
- 7,8-Dihydrofolate + H+ + NADPH <=> NADP+ + 5,6,7,8-Tetrahydrofolate in the cytosol. Dihydrofolate Reductase (EC 1.5.1.3), encoded by 1035817.4.266_12.peg.
- ATP + L-glutamate + 5,6,7,8-Tetrahydrofolate => ADP + H+ + phosphate + Tetrahydrofolyl-[Glu](2) in the cytosol. TetrahydrofolateL-glutamate gamma-ligase (ADP-forming) (EC 6.3.2.17), encoded by 1035817.4.681_11_19.peg.
- ATP + Formate + 5,6,7,8-Tetrahydrofolate => 10-Formyltetrahydrofolate + ADP + phosphate in the cytosol. Formate-Tetrahydrofolate Ligase (EC 6.3.2.17), encoded by BLNIAS_RS08695 or WP_007051600.1.
- 10-Formyltetrahydrofolate + ATP + 4 L-glutamate => 10-formyltetrahydrofolate-[Glu](5) + ADP + 3 H2O + H+ + phosphate in the cytosol. Folylpolyglutamate Synthetase (10Fthf) (EC 6.3.2.17), encoded by BLNIAS_RS03440 and (WP_014485533.1 or BLNIAS_RS03440).
- H2O + 5,10-Methenyltetrahydrofolate <=> 10-Formyltetrahydrofolate + H+ in the cytosol. Methenyltetrahydrofolate Cyclohydrolase (EC 3.5.4.9), encoded by (WP_007051600.1 or BLNIAS_RS08695) or (BLNIAS_RS06200 and BLNIAS_RS06200).
- 5-Formiminotetrahydrofolate + L-glutamate <=> N-Formimidoyl-L-glutamate + H+ + 5,6,7,8-Tetrahydrofolate in the cytosol. Glutamate formiminotransferase (EC 2.1.2.5) @ Glutamate formyltransferase, encoded by BLNIAS_RS02235 or WP_014485445.1.
- 7,8-dihydroneopterin 3-triphosphate(4-) + 3 H2O => Dihydroneopterin + 2 H+ + 3 phosphate in the cytosol. alkaline phosphatase (Dihydroneopterin) (EC 3.1.3.1), no gene assigned.
- Dihydroneopterin => 2-Amino-4-hydroxy-6-hydroxymethyl-7,8-dihydropteridine + glycolaldehyde in the cytosol. dihydroneopterin aldolase (EC 4.1.2.25), encoded by 1035817.4.313_7.peg.
- 2-Amino-4-hydroxy-6-hydroxymethyl-7,8-dihydropteridine + 4-Aminobenzoate => Dihydropteroate + H2O in the cytosol. dihydropteroate synthase (EC 2.5.1.15), encoded by (WP_014485377.1 or BLNIAS_RS01560) or WP_012471929.1.
- ATP + Dihydropteroate + L-glutamate => ADP + 7,8-Dihydrofolate + H+ + phosphate in the cytosol. dihydrofolate synthase (EC 6.3.2.12), encoded by 1035817.4.681_11_19.peg.
- 7,8-Dihydrofolate + NADP+ <=> Folate + NADPH in the cytosol. dihydrofolate reductase (EC 1.5.1.3), encoded by BLNIAS_RS01335.
- 2-Amino-4-hydroxy-6-hydroxymethyl-7,8-dihydropteridine + ATP => 2-Amino-4-hydroxy-6-hydroxymethyl-7,8-dihydropteridine diphosphate + AMP + H+ in the cytosol. 2-amino-4-hydroxy-6-hydroxymethyldihydropteridine diphosphokinase (EC 2.7.6.3), encoded by 1035817.4.313_7.peg.
- 2-Amino-4-hydroxy-6-hydroxymethyl-7,8-dihydropteridine diphosphate + 4-Aminobenzoate => Dihydropteroate + Diphosphate in the cytosol. dihydropteroate synthase (EC 2.5.1.15), encoded by 1035817.4.312.peg.
- meso-2,6-Diaminoheptanedioate + H2O + NADP+ <=> H+ + L-2-Amino-6-oxopimelate + NADPH + Ammonium in the cytosol. Meso-diaminopimelate D-dehydrogenase (EC 1.4.1.16), encoded by 1035817.4.99.peg.
- 5-formyltetrahydrofolate(2-) + ATP => ADP + 5,10-Methenyltetrahydrofolate + phosphate in the cytosol. 5-Formethyltetrahydrofolate Cyclo-Ligase (EC 6.3.3.2), encoded by (WP_007055229.1 or BLNIAS_RS00745) or WP_007054810.1.
- 5,10-Methylenetetrahydrofolate + NADP+ <=> 5,10-Methenyltetrahydrofolate + NADPH in the cytosol. Methylenetetrahydrofolate Dehydrogenase (NADP) (EC 1.5.1.5), encoded by BLNIAS_RS06200 and BLNIAS_RS06200.
- 5-Methyltetrahydrofolate + NADP+ <=> 2 H+ + 5,10-Methylenetetrahydrofolate + NADPH in the cytosol. methylenetetrahydrofolate reductase NADPH2 (EC 1.5.1.20), encoded by BLNIAS_RS05140.
- GTP + H2O => Formamidopyrimidine nucleoside triphosphate in the cytosol. GTP 7, 8-8, 9-Dihydrolase (EC 3.5.4.16), encoded by BLNIAS_RS01555.
- Formamidopyrimidine nucleoside triphosphate + H2O => 2,5-Diaminopyrimidine nucleoside triphosphate + Formate + H+ in the cytosol. Formamidopyrimidine Nucleoside Triphosphate 7, 8-8, 9-Dihydrolase (EC 3.5.4.16), encoded by BLNIAS_RS01555.
- 2,5-Diaminopyrimidine nucleoside triphosphate => 2,5-Diamino-6-(5-triphosphoryl-3,4-trihydroxy-2-oxopentyl)- amino-4-oxopyrimidine in the cytosol. GTP 7, 8-8, 9-Dihydrolase (EC 3.5.4.16), encoded by BLNIAS_RS01555.
- 7,8-dihydroneopterin 3-triphosphate(4-) + H2O => 2,5-Diamino-6-(5-triphosphoryl-3,4-trihydroxy-2-oxopentyl)- amino-4-oxopyrimidine in the cytosol. 2-Amino-4-Hydroxy-6- (Erythro-1, 2, 3-Trihydroxypropyl) Dihydropteridine Triphosphate 7, 8-8, 9-Dihydrolase (EC 3.5.4.16), encoded by BLNIAS_RS01555.

Genes: BLNIAS_RS02235, WP_014485445.1, 1035817.4.99.peg, BLNIAS_RS01335, 1035817.4.266_12.peg, 1035817.4.681_11_19.peg, 1035817.4.313_7.peg, WP_014485377.1, BLNIAS_RS01560, WP_012471929.1, 1035817.4.312.peg, BLNIAS_RS03440, WP_014485533.1, WP_007055229.1, BLNIAS_RS00745, WP_007054810.1, BLNIAS_RS08695, WP_007051600.1, BLNIAS_RS05140, BLNIAS_RS06200, BLNIAS_RS01555